Pathway: Biosynthesis of nucleotide sugars - Nannocystis pusilla
KEGG pathway npb01250
Organism: Nannocystis pusilla (Prokaryotes > Bacteria > Myxococcota > Nannocystis)
The steps and any description are KEGG's general ones. This genome's genes are matched to them by orthology.
Only part of this genome's gene assignments is listed here.
Class: Pathway map

Reactions
UDP-glucose <=> UDP-alpha-D-galactose (R00291, EC 5.1.3.2). Catalysed by UDP-glucose 4-epimerase: galE (ACN3NA_16715).

Modules complete in this genome
UDP-Galf biosynthesis, UDP-Glc => UDP-Galf (M01004)
